One subsystem of Streptococcus_pneumoniae_R6_SEED_model (yw595/SEED), a genome-scale metabolic model of Streptococcus pneumoniae R6: 4 reactions and 4 genes.

1. ATP:L-aspartate 4-phosphotransferase, EC 2.7.2.4
   ATP + L-Aspartate + H+ <-> ADP + 4-Phospho-L-aspartate  (cytosol)
   Genes: peg.374

2. L-Aspartate-4-semialdehyde:NADP+ oxidoreductase (phosphorylating), EC 1.2.1.11
   NADPH + 4-Phospho-L-aspartate -> NADP + Phosphate + L-Aspartate4-semialdehyde  (cytosol)
   Genes: peg.918

3. L-Homoserine:NAD+ oxidoreductase, EC 1.1.1.3
   NAD + L-Homoserine <-> NADH + H+ + L-Aspartate4-semialdehyde  (cytosol)
   Genes: peg.2183

4. O-Phospho-L-homoserine phospho-lyase (adding water), EC 4.2.99.2
   H2O + O-Phospho-L-homoserine -> Phosphate + H+ + L-Threonine  (cytosol)
   Genes: peg.1875

Genes: peg.374, peg.918, peg.2183, peg.1875

Subsystem: Threonine and Homoserine Biosynthesis